One subsystem of Path2Models BMID000000141355, a genome-scale metabolic model of Helicobacter mustelae (strain ATCC 43772 / LMG 18044 / NCTC 12198 / 12198): 1 reaction and 1 gene.
The model assigns no subsystems; reactions are grouped by the KEGG pathway of their KEGG reaction, so a group may be only a fragment of its pathway. Arrows are two-way because the pipeline did not curate directions.

1. sedoheptulose-7-phosphate:D-glyceraldehyde-3-phosphate glycolaldehydetransferase, EC 2.2.1.-, 2.2.1.1
   sedoheptulose 7-phosphate(2-) + 1-deoxy-1-imino-D-erythrose 4-phosphate <=> 3-amino-3-deoxy-D-fructose 6-phosphate + D-ribose 5-phosphate  (intracellular)
   Genes: HMU05700

Subsystem: Biosynthesis of ansamycins